A KEGG organism pathway
Organism: Synechococcus elongatus PCC 7942 = FACHB-805 (Prokaryotes > Bacteria > Cyanobacteriota > Synechococcus) (part 1 of 6)
The steps and any description are KEGG's general ones. This genome's genes are matched to them by orthology.

[Reaction sequence 1]
1. Acetyl-[acyl-carrier protein] + Malonyl-[acyl-carrier protein] <=> Acetoacetyl-[acp]. Acetyl-[acyl-carrier protein] + Malonyl-[acyl-carrier protein] <=> Acetoacetyl-[acp] + CO2 + Acyl-carrier protein (R04355, EC 2.3.1.179). Catalysed by 3-oxoacyl-[acyl-carrier-protein] synthase II: Synpcc7942_0537.
2. Acetoacetyl-[acp] <=> (3R)-3-Hydroxybutanoyl-[acyl-carrier protein]. (3R)-3-Hydroxybutanoyl-[acyl-carrier protein] + NADP+ <=> Acetoacetyl-[acp] + NADPH + H+ (R04533, EC 1.1.1.100). Catalysed by 3-oxoacyl-[acyl-carrier protein] reductase: Synpcc7942_0684.
3. (3R)-3-Hydroxybutanoyl-[acyl-carrier protein] <=> But-2-enoyl-[acyl-carrier protein]. (3R)-3-Hydroxybutanoyl-[acyl-carrier protein] <=> But-2-enoyl-[acyl-carrier protein] + H2O (R04428, EC 4.2.1.59). Catalysed by 3-hydroxyacyl-[acyl-carrier-protein] dehydratase: Synpcc7942_0930.
4. But-2-enoyl-[acyl-carrier protein] <=> Butyryl-[acp]. Butyryl-[acp] + NAD+ <=> But-2-enoyl-[acyl-carrier protein] + NADH + H+ (R04429, EC 1.3.1.9). Catalysed by enoyl-[acyl-carrier protein] reductase I: Synpcc7942_0126. Alternatively: Butyryl-[acp] + NADP+ <=> But-2-enoyl-[acyl-carrier protein] + NADPH + H+ (R04430, EC 1.3.1.10). Catalysed by enoyl-[acyl-carrier protein] reductase I: Synpcc7942_0126.
5. Butyryl-[acp] + Malonyl-[acyl-carrier protein] <=> 3-Oxohexanoyl-[acp]. Butyryl-[acp] + Malonyl-[acyl-carrier protein] <=> 3-Oxohexanoyl-[acp] + CO2 + Acyl-carrier protein (R04952, EC 2.3.1.179). Catalysed by 3-oxoacyl-[acyl-carrier-protein] synthase II: Synpcc7942_0537.
6. 3-Oxohexanoyl-[acp] <=> (3R)-3-Hydroxyhexanoyl-[acyl-carrier protein]. (3R)-3-Hydroxyhexanoyl-[acyl-carrier protein] + NADP+ <=> 3-Oxohexanoyl-[acp] + NADPH + H+ (R04953, EC 1.1.1.100). Catalysed by 3-oxoacyl-[acyl-carrier protein] reductase: Synpcc7942_0684.
7. (3R)-3-Hydroxyhexanoyl-[acyl-carrier protein] <=> trans-Hex-2-enoyl-[acp]. (3R)-3-Hydroxyhexanoyl-[acyl-carrier protein] <=> trans-Hex-2-enoyl-[acp] + H2O (R04954, EC 4.2.1.59). Catalysed by 3-hydroxyacyl-[acyl-carrier-protein] dehydratase: Synpcc7942_0930.
8. trans-Hex-2-enoyl-[acp] <=> Hexanoyl-[acp]. Hexanoyl-[acp] + NAD+ <=> trans-Hex-2-enoyl-[acp] + NADH + H+ (R04955, EC 1.3.1.9). Catalysed by enoyl-[acyl-carrier protein] reductase I: Synpcc7942_0126. Alternatively: Hexanoyl-[acp] + NADP+ <=> trans-Hex-2-enoyl-[acp] + NADPH + H+ (R04956, EC 1.3.1.10). Catalysed by enoyl-[acyl-carrier protein] reductase I: Synpcc7942_0126.
9. Hexanoyl-[acp] + Malonyl-[acyl-carrier protein] <=> 3-Oxooctanoyl-[acp]. Hexanoyl-[acp] + Malonyl-[acyl-carrier protein] <=> 3-Oxooctanoyl-[acp] + CO2 + Acyl-carrier protein (R04957, EC 2.3.1.179). Catalysed by 3-oxoacyl-[acyl-carrier-protein] synthase II: Synpcc7942_0537.
10. 3-Oxooctanoyl-[acp] <=> (3R)-3-Hydroxyoctanoyl-[acyl-carrier protein]. (3R)-3-Hydroxyoctanoyl-[acyl-carrier protein] + NADP+ <=> 3-Oxooctanoyl-[acp] + NADPH + H+ (R04536, EC 1.1.1.100). Catalysed by 3-oxoacyl-[acyl-carrier protein] reductase: Synpcc7942_0684.
11. (3R)-3-Hydroxyoctanoyl-[acyl-carrier protein] <=> trans-Oct-2-enoyl-[acp]. (3R)-3-Hydroxyoctanoyl-[acyl-carrier protein] <=> trans-Oct-2-enoyl-[acp] + H2O (R04537, EC 4.2.1.59). Catalysed by 3-hydroxyacyl-[acyl-carrier-protein] dehydratase: Synpcc7942_0930.
12. trans-Oct-2-enoyl-[acp] <=> Octanoyl-[acp]. Octanoyl-[acp] + NAD+ <=> trans-Oct-2-enoyl-[acp] + NADH + H+ (R04958, EC 1.3.1.9). Catalysed by enoyl-[acyl-carrier protein] reductase I: Synpcc7942_0126. Alternatively: Octanoyl-[acp] + NADP+ <=> trans-Oct-2-enoyl-[acp] + NADPH + H+ (R04959, EC 1.3.1.10). Catalysed by enoyl-[acyl-carrier protein] reductase I: Synpcc7942_0126.
13. Octanoyl-[acp] + Malonyl-[acyl-carrier protein] <=> 3-Oxodecanoyl-[acp]. Octanoyl-[acp] + Malonyl-[acyl-carrier protein] <=> 3-Oxodecanoyl-[acp] + CO2 + Acyl-carrier protein (R04960, EC 2.3.1.179). Catalysed by 3-oxoacyl-[acyl-carrier-protein] synthase II: Synpcc7942_0537.
14. 3-Oxodecanoyl-[acp] <=> (3R)-3-Hydroxydecanoyl-[acyl-carrier protein]. (3R)-3-Hydroxydecanoyl-[acyl-carrier protein] + NADP+ <=> 3-Oxodecanoyl-[acp] + NADPH (R04534, EC 1.1.1.100). Catalysed by 3-oxoacyl-[acyl-carrier protein] reductase: Synpcc7942_0684.
15. (3R)-3-Hydroxydecanoyl-[acyl-carrier protein] <=> trans-Dec-2-enoyl-[acp]. (3R)-3-Hydroxydecanoyl-[acyl-carrier protein] <=> trans-Dec-2-enoyl-[acp] + H2O (R04535, EC 4.2.1.59). Catalysed by 3-hydroxyacyl-[acyl-carrier-protein] dehydratase: Synpcc7942_0930.
16. trans-Dec-2-enoyl-[acp] <=> Decanoyl-[acp]. Decanoyl-[acp] + NAD+ <=> trans-Dec-2-enoyl-[acp] + NADH + H+ (R04961, EC 1.3.1.9). Catalysed by enoyl-[acyl-carrier protein] reductase I: Synpcc7942_0126. Alternatively: Decanoyl-[acp] + NADP+ <=> trans-Dec-2-enoyl-[acp] + NADPH + H+ (R04962, EC 1.3.1.10). Catalysed by enoyl-[acyl-carrier protein] reductase I: Synpcc7942_0126.
17. Decanoyl-[acp] + Malonyl-[acyl-carrier protein] <=> 3-Oxododecanoyl-[acp]. Decanoyl-[acp] + Malonyl-[acyl-carrier protein] <=> 3-Oxododecanoyl-[acp] + CO2 + Acyl-carrier protein (R04963, EC 2.3.1.179). Catalysed by 3-oxoacyl-[acyl-carrier-protein] synthase II: Synpcc7942_0537.
18. 3-Oxododecanoyl-[acp] <=> (3R)-3-Hydroxydodecanoyl-[acyl-carrier protein]. (3R)-3-Hydroxydodecanoyl-[acyl-carrier protein] + NADP+ <=> 3-Oxododecanoyl-[acp] + NADPH + H+ (R04964, EC 1.1.1.100). Catalysed by 3-oxoacyl-[acyl-carrier protein] reductase: Synpcc7942_0684.
19. (3R)-3-Hydroxydodecanoyl-[acyl-carrier protein] <=> trans-Dodec-2-enoyl-[acp]. (3R)-3-Hydroxydodecanoyl-[acyl-carrier protein] <=> trans-Dodec-2-enoyl-[acp] + H2O (R04965, EC 4.2.1.59). Catalysed by 3-hydroxyacyl-[acyl-carrier-protein] dehydratase: Synpcc7942_0930.
20. trans-Dodec-2-enoyl-[acp] <=> Dodecanoyl-[acyl-carrier protein]. Dodecanoyl-[acyl-carrier protein] + NAD+ <=> trans-Dodec-2-enoyl-[acp] + NADH + H+ (R04724, EC 1.3.1.9). Catalysed by enoyl-[acyl-carrier protein] reductase I: Synpcc7942_0126. Alternatively: Dodecanoyl-[acyl-carrier protein] + NADP+ <=> trans-Dodec-2-enoyl-[acp] + NADPH + H+ (R04725, EC 1.3.1.10). Catalysed by enoyl-[acyl-carrier protein] reductase I: Synpcc7942_0126.
21. Dodecanoyl-[acyl-carrier protein] + Malonyl-[acyl-carrier protein] <=> 3-Oxotetradecanoyl-[acp]. Dodecanoyl-[acyl-carrier protein] + Malonyl-[acyl-carrier protein] <=> 3-Oxotetradecanoyl-[acp] + CO2 + Acyl-carrier protein (R04726, EC 2.3.1.179). Catalysed by 3-oxoacyl-[acyl-carrier-protein] synthase II: Synpcc7942_0537.
22. 3-Oxotetradecanoyl-[acp] <=> (3R)-3-Hydroxytetradecanoyl-[acyl-carrier protein]. (3R)-3-Hydroxytetradecanoyl-[acyl-carrier protein] + NADP+ <=> 3-Oxotetradecanoyl-[acp] + NADPH + H+ (R04566, EC 1.1.1.100). Catalysed by 3-oxoacyl-[acyl-carrier protein] reductase: Synpcc7942_0684.
23. (3R)-3-Hydroxytetradecanoyl-[acyl-carrier protein] <=> trans-Tetradec-2-enoyl-[acp]. (3R)-3-Hydroxytetradecanoyl-[acyl-carrier protein] <=> trans-Tetradec-2-enoyl-[acp] + H2O (R04568, EC 4.2.1.59). Catalysed by 3-hydroxyacyl-[acyl-carrier-protein] dehydratase: Synpcc7942_0930.
24. trans-Tetradec-2-enoyl-[acp] <=> Tetradecanoyl-[acp]. Tetradecanoyl-[acp] + NAD+ <=> trans-Tetradec-2-enoyl-[acp] + NADH + H+ (R04966, EC 1.3.1.9). Catalysed by enoyl-[acyl-carrier protein] reductase I: Synpcc7942_0126. Alternatively: Tetradecanoyl-[acp] + NADP+ <=> trans-Tetradec-2-enoyl-[acp] + NADPH + H+ (R04967, EC 1.3.1.10). Catalysed by enoyl-[acyl-carrier protein] reductase I: Synpcc7942_0126.
25. Tetradecanoyl-[acp] + Malonyl-[acyl-carrier protein] <=> 3-Oxohexadecanoyl-[acp]. Tetradecanoyl-[acp] + Malonyl-[acyl-carrier protein] <=> 3-Oxohexadecanoyl-[acp] + CO2 + Acyl-carrier protein (R04968, EC 2.3.1.179). Catalysed by 3-oxoacyl-[acyl-carrier-protein] synthase II: Synpcc7942_0537.
26. 3-Oxohexadecanoyl-[acp] <=> (3R)-3-Hydroxypalmitoyl-[acyl-carrier protein]. (3R)-3-Hydroxypalmitoyl-[acyl-carrier protein] + NADP+ <=> 3-Oxohexadecanoyl-[acp] + NADPH + H+ (R04543, EC 1.1.1.100). Catalysed by 3-oxoacyl-[acyl-carrier protein] reductase: Synpcc7942_0684.
27. (3R)-3-Hydroxypalmitoyl-[acyl-carrier protein] <=> trans-Hexadec-2-enoyl-[acp]. (3R)-3-Hydroxypalmitoyl-[acyl-carrier protein] <=> trans-Hexadec-2-enoyl-[acp] + H2O (R04544, EC 4.2.1.59). Catalysed by 3-hydroxyacyl-[acyl-carrier-protein] dehydratase: Synpcc7942_0930.
28. trans-Hexadec-2-enoyl-[acp] <=> Hexadecanoyl-[acp]. Hexadecanoyl-[acp] + NAD+ <=> trans-Hexadec-2-enoyl-[acp] + NADH + H+ (R04969, EC 1.3.1.9). Catalysed by enoyl-[acyl-carrier protein] reductase I: Synpcc7942_0126. Alternatively: Hexadecanoyl-[acp] + NADP+ <=> trans-Hexadec-2-enoyl-[acp] + NADPH + H+ (R04970, EC 1.3.1.10). Catalysed by enoyl-[acyl-carrier protein] reductase I: Synpcc7942_0126.

[Reaction sequence 2]
1. CO2 + D-Ribulose 1,5-bisphosphate <=> 3-Phospho-D-glycerate. D-Ribulose 1,5-bisphosphate + CO2 + H2O <=> 2 3-Phospho-D-glycerate (R00024, EC 4.1.1.39). Catalysed by ribulose-bisphosphate carboxylase large chain: Synpcc7942_1426; ribulose-bisphosphate carboxylase small chain: Synpcc7942_1427.
2. 3-Phospho-D-glycerate <=> 3-Phospho-D-glyceroyl phosphate. ATP + 3-Phospho-D-glycerate <=> ADP + 3-Phospho-D-glyceroyl phosphate (R01512, EC 2.7.2.3). Catalysed by phosphoglycerate kinase: Synpcc7942_1116.
3. 3-Phospho-D-glyceroyl phosphate <=> D-Glyceraldehyde 3-phosphate. D-Glyceraldehyde 3-phosphate + Orthophosphate + NAD+ <=> 3-Phospho-D-glyceroyl phosphate + NADH + H+ (R01061, EC 1.2.1.12, 1.2.1.59). Catalysed by glyceraldehyde 3-phosphate dehydrogenase (phosphorylating): Synpcc7942_0245; glyceraldehyde-3-phosphate dehydrogenase (NAD(P)+) (phosphorylating): Synpcc7942_1742. Alternatively: D-Glyceraldehyde 3-phosphate + Orthophosphate + NADP+ <=> 3-Phospho-D-glyceroyl phosphate + NADPH + H+ (R01063, EC 1.2.1.59). Catalysed by glyceraldehyde-3-phosphate dehydrogenase (NAD(P)+) (phosphorylating): Synpcc7942_1742.
4. D-Glyceraldehyde 3-phosphate <=> Glycerone phosphate (R01015, EC 5.3.1.1). Catalysed by triosephosphate isomerase (TIM): Synpcc7942_1261.
5. D-Glyceraldehyde 3-phosphate + Glycerone phosphate <=> D-Fructose 1,6-bisphosphate. D-Fructose 1,6-bisphosphate <=> Glycerone phosphate + D-Glyceraldehyde 3-phosphate (R01068, EC 4.1.2.13). Catalysed by fructose-bisphosphate aldolase, class II: Synpcc7942_1443.
6. D-Fructose 1,6-bisphosphate <=> D-Fructose 6-phosphate. D-Fructose 1,6-bisphosphate + H2O <=> D-Fructose 6-phosphate + Orthophosphate (R00762, EC 3.1.3.11). Catalysed by fructose-1,6-bisphosphatase I: Synpcc7942_2335; fructose-1,6-bisphosphatase II / sedoheptulose-1,7-bisphosphatase: Synpcc7942_0505.
7. D-Fructose 6-phosphate + D-Glyceraldehyde 3-phosphate <=> D-Erythrose 4-phosphate + D-Xylulose 5-phosphate (R01067, EC 2.2.1.1). Catalysed by transketolase: Synpcc7942_0538.
8. D-Erythrose 4-phosphate + Glycerone phosphate <=> Sedoheptulose 1,7-bisphosphate. Sedoheptulose 1,7-bisphosphate <=> Glycerone phosphate + D-Erythrose 4-phosphate (R01829, EC 4.1.2.13). Catalysed by fructose-bisphosphate aldolase, class II: Synpcc7942_1443.
9. From the product of step 7: D-Erythrose 4-phosphate + D-Fructose 6-phosphate <=> Sedoheptulose 7-phosphate + D-Glyceraldehyde 3-phosphate. Sedoheptulose 7-phosphate + D-Glyceraldehyde 3-phosphate <=> D-Erythrose 4-phosphate + D-Fructose 6-phosphate (R08575, EC 2.2.1.2). Catalysed by transaldolase: Synpcc7942_2297.
10. From the product of step 8: Sedoheptulose 1,7-bisphosphate <=> Sedoheptulose 7-phosphate. Sedoheptulose 1,7-bisphosphate + H2O <=> Sedoheptulose 7-phosphate + Orthophosphate (R01845, EC 3.1.3.11, 3.1.3.37). Catalysed by fructose-1,6-bisphosphatase II / sedoheptulose-1,7-bisphosphatase: Synpcc7942_0505.
11. Sedoheptulose 7-phosphate + D-Glyceraldehyde 3-phosphate <=> D-Ribose 5-phosphate + D-Xylulose 5-phosphate (R01641, EC 2.2.1.1). Catalysed by transketolase: Synpcc7942_0538.
12. D-Ribose 5-phosphate <=> D-Ribulose 5-phosphate (R01056, EC 5.3.1.6). Catalysed by ribose 5-phosphate isomerase A: Synpcc7942_0584.
13. From the product of step 11: D-Xylulose 5-phosphate <=> D-Ribulose 5-phosphate. D-Ribulose 5-phosphate <=> D-Xylulose 5-phosphate (R01529, EC 5.1.3.1). Catalysed by ribulose-phosphate 3-epimerase: Synpcc7942_0604.
14. D-Ribulose 5-phosphate <=> D-Ribulose 1,5-bisphosphate. ATP + D-Ribulose 5-phosphate <=> ADP + D-Ribulose 1,5-bisphosphate (R01523, EC 2.7.1.19). Catalysed by phosphoribulokinase: Synpcc7942_0977.

[Reaction sequence 3]
1. 5-Phospho-alpha-D-ribose 1-diphosphate + L-Glutamine <=> 5-Phosphoribosylamine. 5-Phosphoribosylamine + Diphosphate + L-Glutamate <=> L-Glutamine + 5-Phospho-alpha-D-ribose 1-diphosphate + H2O (R01072, EC 2.4.2.14). Catalysed by amidophosphoribosyltransferase: Synpcc7942_0004.
2. 5-Phosphoribosylamine <=> 5'-Phosphoribosylglycinamide. ATP + 5-Phosphoribosylamine + Glycine <=> ADP + Orthophosphate + 5'-Phosphoribosylglycinamide (R04144, EC 6.3.4.13). Catalysed by phosphoribosylamine---glycine ligase: Synpcc7942_0925.
3. 5'-Phosphoribosylglycinamide <=> 5'-Phosphoribosyl-N-formylglycinamide. 10-Formyltetrahydrofolate + 5'-Phosphoribosylglycinamide <=> Tetrahydrofolate + 5'-Phosphoribosyl-N-formylglycinamide (R04325, EC 2.1.2.2). Catalysed by phosphoribosylglycinamide formyltransferase 1: Synpcc7942_0958. Alternatively: Formate + ATP + 5'-Phosphoribosylglycinamide <=> ADP + Orthophosphate + 5'-Phosphoribosyl-N-formylglycinamide (R06974, EC 6.3.1.21). Catalysed by phosphoribosylglycinamide formyltransferase 2: Synpcc7942_0588.
4. 5'-Phosphoribosyl-N-formylglycinamide <=> 2-(Formamido)-N1-(5'-phosphoribosyl)acetamidine. ATP + 5'-Phosphoribosyl-N-formylglycinamide + L-Glutamine + H2O <=> ADP + Orthophosphate + 2-(Formamido)-N1-(5'-phosphoribosyl)acetamidine + L-Glutamate (R04463, EC 6.3.5.3). Catalysed by phosphoribosylformylglycinamidine synthase subunit PurS: Synpcc7942_0818; phosphoribosylformylglycinamidine synthase subunit PurQ / glutaminase: Synpcc7942_0819; phosphoribosylformylglycinamidine synthase subunit PurL: Synpcc7942_0003.
5. 2-(Formamido)-N1-(5'-phosphoribosyl)acetamidine <=> Aminoimidazole ribotide. ATP + 2-(Formamido)-N1-(5'-phosphoribosyl)acetamidine <=> ADP + Orthophosphate + Aminoimidazole ribotide (R04208, EC 6.3.3.1). Catalysed by phosphoribosylformylglycinamidine cyclo-ligase: Synpcc7942_0851.
6. Aminoimidazole ribotide <=> 5-Carboxyamino-1-(5-phospho-D-ribosyl)imidazole. ATP + Aminoimidazole ribotide + HCO3- <=> ADP + Orthophosphate + 5-Carboxyamino-1-(5-phospho-D-ribosyl)imidazole (R07404, EC 6.3.4.18). Catalysed by 5-(carboxyamino)imidazole ribonucleotide synthase: Synpcc7942_1428.
7. 5-Carboxyamino-1-(5-phospho-D-ribosyl)imidazole <=> 1-(5-Phospho-D-ribosyl)-5-amino-4-imidazolecarboxylate (R07405, EC 5.4.99.18). Catalysed by 5-(carboxyamino)imidazole ribonucleotide mutase: Synpcc7942_0441.
8. 1-(5-Phospho-D-ribosyl)-5-amino-4-imidazolecarboxylate <=> 1-(5'-Phosphoribosyl)-5-amino-4-(N-succinocarboxamide)-imidazole. ATP + 1-(5-Phospho-D-ribosyl)-5-amino-4-imidazolecarboxylate + L-Aspartate <=> ADP + Orthophosphate + 1-(5'-Phosphoribosyl)-5-amino-4-(N-succinocarboxamide)-imidazole (R04591, EC 6.3.2.6). Catalysed by phosphoribosylaminoimidazole-succinocarboxamide synthase: Synpcc7942_0927.
9. 1-(5'-Phosphoribosyl)-5-amino-4-(N-succinocarboxamide)-imidazole <=> 1-(5'-Phosphoribosyl)-5-amino-4-imidazolecarboxamide. 1-(5'-Phosphoribosyl)-5-amino-4-(N-succinocarboxamide)-imidazole <=> Fumarate + 1-(5'-Phosphoribosyl)-5-amino-4-imidazolecarboxamide (R04559, EC 4.3.2.2). Catalysed by adenylosuccinate lyase: Synpcc7942_0315.
10. 1-(5'-Phosphoribosyl)-5-amino-4-imidazolecarboxamide <=> 1-(5'-Phosphoribosyl)-5-formamido-4-imidazolecarboxamide. 10-Formyltetrahydrofolate + 1-(5'-Phosphoribosyl)-5-amino-4-imidazolecarboxamide <=> Tetrahydrofolate + 1-(5'-Phosphoribosyl)-5-formamido-4-imidazolecarboxamide (R04560, EC 2.1.2.3). Catalysed by phosphoribosylaminoimidazolecarboxamide formyltransferase / IMP cyclohydrolase: Synpcc7942_0396.
11. 1-(5'-Phosphoribosyl)-5-formamido-4-imidazolecarboxamide <=> IMP. IMP + H2O <=> 1-(5'-Phosphoribosyl)-5-formamido-4-imidazolecarboxamide (R01127, EC 3.5.4.10). Catalysed by phosphoribosylaminoimidazolecarboxamide formyltransferase / IMP cyclohydrolase: Synpcc7942_0396.

[Reaction sequence 4]
1. beta-D-Glucose 6-phosphate <=> D-Glucono-1,5-lactone 6-phosphate. beta-D-Glucose 6-phosphate + NADP+ <=> D-Glucono-1,5-lactone 6-phosphate + NADPH + H+ (R02736, EC 1.1.1.363, 1.1.1.49). Catalysed by glucose-6-phosphate 1-dehydrogenase: Synpcc7942_2334. Alternatively: beta-D-Glucose 6-phosphate + NAD+ <=> D-Glucono-1,5-lactone 6-phosphate + NADH + H+ (R10907, EC 1.1.1.363). Catalysed by glucose-6-phosphate 1-dehydrogenase: Synpcc7942_2334.
2. D-Glucono-1,5-lactone 6-phosphate <=> 6-Phospho-D-gluconate. D-Glucono-1,5-lactone 6-phosphate + H2O <=> 6-Phospho-D-gluconate (R02035, EC 3.1.1.31). Catalysed by 6-phosphogluconolactonase: Synpcc7942_0529.
3. 6-Phospho-D-gluconate <=> D-Ribulose 5-phosphate. 6-Phospho-D-gluconate + NADP+ <=> D-Ribulose 5-phosphate + CO2 + NADPH + H+ (R01528, EC 1.1.1.44). Catalysed by 6-phosphogluconate dehydrogenase: Synpcc7942_0039. Alternatively: 6-Phospho-D-gluconate + NAD+ <=> D-Ribulose 5-phosphate + CO2 + NADH + H+ (R10221, EC 1.1.1.343). Catalysed by 6-phosphogluconate dehydrogenase: Synpcc7942_0039.
4. D-Ribulose 5-phosphate <=> D-Xylulose 5-phosphate. Reaction R01529 (Synpcc7942_0604), as in step 13 of reaction sequence 2.
5. From the product of step 3: D-Ribulose 5-phosphate <=> D-Ribose 5-phosphate. Reaction R01056 (Synpcc7942_0584), as in step 12 of reaction sequence 2.
6. D-Ribose 5-phosphate + D-Xylulose 5-phosphate <=> Sedoheptulose 7-phosphate + D-Glyceraldehyde 3-phosphate. Reaction R01641 (Synpcc7942_0538), as in step 11 of reaction sequence 2.
7. Sedoheptulose 7-phosphate + D-Glyceraldehyde 3-phosphate <=> D-Erythrose 4-phosphate + D-Fructose 6-phosphate. Reaction R08575 (Synpcc7942_2297), as in step 9 of reaction sequence 2.
8. D-Erythrose 4-phosphate + D-Xylulose 5-phosphate <=> D-Fructose 6-phosphate + D-Glyceraldehyde 3-phosphate. Reaction R01067 (Synpcc7942_0538), as in step 7 of reaction sequence 2.
9. D-Fructose 6-phosphate <=> alpha-D-Glucose 6-phosphate. alpha-D-Glucose 6-phosphate <=> D-Fructose 6-phosphate (R13199, EC 5.3.1.9). Catalysed by glucose-6-phosphate isomerase: Synpcc7942_2029.
10. alpha-D-Glucose 6-phosphate <=> beta-D-Glucose 6-phosphate (R02739, EC 5.1.3.15, 5.3.1.9). Catalysed by glucose-6-phosphate 1-epimerase: Synpcc7942_0846; glucose-6-phosphate isomerase: Synpcc7942_2029.

[Reaction sequence 5]
1. Pyruvate <=> (S)-2-Acetolactate. (S)-2-Acetolactate + CO2 <=> 2 Pyruvate (R00226, EC 2.2.1.6). Catalysed by acetolactate synthase I/II/III large subunit: Synpcc7942_0139; acetolactate synthase I/III small subunit: Synpcc7942_2434.
2. (S)-2-Acetolactate <=> 3-Hydroxy-3-methyl-2-oxobutanoic acid (R05071, EC 1.1.1.86). Catalysed by ketol-acid reductoisomerase: Synpcc7942_1552.
3. 3-Hydroxy-3-methyl-2-oxobutanoic acid => (R)-2,3-Dihydroxy-3-methylbutanoate. (R)-2,3-Dihydroxy-3-methylbutanoate + NADP+ <=> 3-Hydroxy-3-methyl-2-oxobutanoic acid + NADPH + H+ (R04440, EC 1.1.1.86). Catalysed by ketol-acid reductoisomerase: Synpcc7942_1552.
- Alternative to steps 2-3: (S)-2-Acetolactate => (R)-2,3-Dihydroxy-3-methylbutanoate. (R)-2,3-Dihydroxy-3-methylbutanoate + NADP+ <=> (S)-2-Acetolactate + NADPH + H+ (R04439, EC 1.1.1.86). Catalysed by ketol-acid reductoisomerase: Synpcc7942_1552.
4. (R)-2,3-Dihydroxy-3-methylbutanoate <=> 3-Methyl-2-oxobutanoic acid. (R)-2,3-Dihydroxy-3-methylbutanoate <=> 3-Methyl-2-oxobutanoic acid + H2O (R04441, EC 4.2.1.9). Catalysed by dihydroxy-acid dehydratase: Synpcc7942_0626.
5. 3-Methyl-2-oxobutanoic acid <=> L-Valine. L-Valine + 2-Oxoglutarate <=> 3-Methyl-2-oxobutanoic acid + L-Glutamate (R01214, EC 2.6.1.42). Catalysed by branched-chain amino acid aminotransferase: Synpcc7942_1029.
6. New starting compound: 2-Oxobutanoate <=> (S)-2-Aceto-2-hydroxybutanoate. Pyruvate + 2-Oxobutanoate <=> (S)-2-Aceto-2-hydroxybutanoate + CO2 (R08648, EC 2.2.1.6). Catalysed by acetolactate synthase I/II/III large subunit: Synpcc7942_0139; acetolactate synthase I/III small subunit: Synpcc7942_2434.
7. (S)-2-Aceto-2-hydroxybutanoate <=> (R)-3-Hydroxy-3-methyl-2-oxopentanoate (R05069, EC 1.1.1.86). Catalysed by ketol-acid reductoisomerase: Synpcc7942_1552.
8. (R)-3-Hydroxy-3-methyl-2-oxopentanoate => (R)-2,3-Dihydroxy-3-methylpentanoate. (R)-2,3-Dihydroxy-3-methylpentanoate + NADP+ <=> (R)-3-Hydroxy-3-methyl-2-oxopentanoate + NADPH + H+ (R05068, EC 1.1.1.86). Catalysed by ketol-acid reductoisomerase: Synpcc7942_1552.
9. (R)-2,3-Dihydroxy-3-methylpentanoate <=> (S)-3-Methyl-2-oxopentanoic acid. (R)-2,3-Dihydroxy-3-methylpentanoate <=> (S)-3-Methyl-2-oxopentanoic acid + H2O (R05070, EC 4.2.1.9). Catalysed by dihydroxy-acid dehydratase: Synpcc7942_0626.
10. (S)-3-Methyl-2-oxopentanoic acid <=> L-Isoleucine. L-Isoleucine + 2-Oxoglutarate <=> (S)-3-Methyl-2-oxopentanoic acid + L-Glutamate (R02199, EC 2.6.1.42). Catalysed by branched-chain amino acid aminotransferase: Synpcc7942_1029.

[Reaction sequence 6]
1. alpha-D-Glucose <=> alpha-D-Glucose 6-phosphate. ATP + alpha-D-Glucose <=> ADP + alpha-D-Glucose 6-phosphate (R01786, EC 2.7.1.2). Catalysed by glucokinase: Synpcc7942_0221; glucokinase: Synpcc7942_2111.
2. alpha-D-Glucose 6-phosphate <=> D-Fructose 6-phosphate. Reaction R13199 (Synpcc7942_2029), as in step 9 of reaction sequence 4.
3. D-Fructose 6-phosphate <=> D-Fructose 1,6-bisphosphate. ATP + D-Fructose 6-phosphate <=> ADP + D-Fructose 1,6-bisphosphate (R00756, EC 2.7.1.11). Catalysed by ATP-dependent phosphofructokinase / diphosphate-dependent phosphofructokinase: Synpcc7942_0592.
4. D-Fructose 1,6-bisphosphate <=> Glycerone phosphate + D-Glyceraldehyde 3-phosphate. Reaction R01068 (Synpcc7942_1443), as in step 5 of reaction sequence 2.
5. Glycerone phosphate <=> D-Glyceraldehyde 3-phosphate. Reaction R01015 (Synpcc7942_1261), as in step 4 of reaction sequence 2.
6. D-Glyceraldehyde 3-phosphate <=> 3-Phospho-D-glyceroyl phosphate. Reaction R01061 (Synpcc7942_0245, Synpcc7942_1742), as in step 3 of reaction sequence 2. Alternatively: Reaction R01063 (Synpcc7942_1742), as in step 3 of reaction sequence 2.
7. 3-Phospho-D-glyceroyl phosphate <=> 3-Phospho-D-glycerate. Reaction R01512 (Synpcc7942_1116), as in step 2 of reaction sequence 2.
8. 3-Phospho-D-glycerate <=> 2-Phospho-D-glycerate. 2-Phospho-D-glycerate <=> 3-Phospho-D-glycerate (R01518, EC 5.4.2.12). Catalysed by 2,3-bisphosphoglycerate-independent phosphoglycerate mutase: Synpcc7942_0469.
9. 2-Phospho-D-glycerate <=> Phosphoenolpyruvate. 2-Phospho-D-glycerate <=> Phosphoenolpyruvate + H2O (R00658, EC 4.2.1.11). Catalysed by enolase 1/2/3: Synpcc7942_0639.
10. Phosphoenolpyruvate <=> Pyruvate. ATP + Pyruvate <=> ADP + Phosphoenolpyruvate (R00200, EC 2.7.1.40). Catalysed by pyruvate kinase: Synpcc7942_0098.

[Reaction sequence 7 (genes listed for only part of it)]
1. Geranylgeranyl diphosphate <=> Prephytoene diphosphate. 2 Geranylgeranyl diphosphate <=> Diphosphate + Prephytoene diphosphate (R02065, EC 2.5.1.32). Catalysed by 15-cis-phytoene synthase: Synpcc7942_1984.
2. Prephytoene diphosphate <=> 15-cis-Phytoene. Prephytoene diphosphate <=> Diphosphate + 15-cis-Phytoene (R04218, EC 2.5.1.32). Catalysed by 15-cis-phytoene synthase: Synpcc7942_1984.
3. 15-cis-Phytoene <=> 15,9'-dicis-Phytofluene. 15-cis-Phytoene + Plastoquinone <=> 15,9'-dicis-Phytofluene + Plastoquinol (R09653, EC 1.3.5.5). Catalysed by 15-cis-phytoene desaturase: Synpcc7942_1983.
4. 15,9'-dicis-Phytofluene <=> 9,15,9'-tricis-zeta-Carotene. 15,9'-dicis-Phytofluene + Plastoquinone <=> 9,15,9'-tricis-zeta-Carotene + Plastoquinol (R09654, EC 1.3.5.5). Catalysed by 15-cis-phytoene desaturase: Synpcc7942_1983.
5. 9,15,9'-tricis-zeta-Carotene <=> 9,9'-dicis-zeta-Carotene (R09655, EC 5.2.1.12). Catalysed by zeta-carotene isomerase: Synpcc7942_1979.
6. 9,9'-dicis-zeta-Carotene <=> 7,9,9'-tricis-Neurosporene. 9,9'-dicis-zeta-Carotene + Quinone <=> 7,9,9'-tricis-Neurosporene + Hydroquinone (R09656, EC 1.3.5.6). Catalysed by zeta-carotene desaturase: Synpcc7942_1512.
7. 7,9,9'-tricis-Neurosporene <=> 7,9,7',9'-tetracis-Lycopene. 7,9,9'-tricis-Neurosporene + Quinone <=> 7,9,7',9'-tetracis-Lycopene + Hydroquinone (R09658, EC 1.3.5.6). Catalysed by zeta-carotene desaturase: Synpcc7942_1512.
8. 7,9,7',9'-tetracis-Lycopene <=> Lycopene (R07512, EC 5.2.1.13). Catalysed by prolycopene isomerase: Synpcc7942_1246.
9. From the product of step 2: 15-cis-Phytoene <=> all-trans-Phytofluene. Reaction R09692. No gene is listed for this step.
10. all-trans-Phytofluene <=> all-trans-zeta-Carotene. all-trans-Phytofluene + Acceptor <=> all-trans-zeta-Carotene + Reduced acceptor (R04787, EC 1.3.5.5). Catalysed by 15-cis-phytoene desaturase: Synpcc7942_1983.
11. all-trans-zeta-Carotene <=> all-trans-Neurosporene. all-trans-zeta-Carotene + Reduced acceptor + Oxygen <=> all-trans-Neurosporene + 2 H2O + Acceptor (R04798, EC 1.3.5.6). Catalysed by zeta-carotene desaturase: Synpcc7942_1512.
12. all-trans-Neurosporene <=> Lycopene. all-trans-Neurosporene + Reduced acceptor + Oxygen <=> Lycopene + Acceptor + 2 H2O (R04800, EC 1.3.5.6). Catalysed by zeta-carotene desaturase: Synpcc7942_1512.

[Reaction sequence 8]
1. L-Glutamate <=> L-Glutamyl-tRNA(Glu). tRNA(Glu) + L-Glutamate + ATP <=> L-Glutamyl-tRNA(Glu) + Diphosphate + AMP (R05578, EC 6.1.1.17). Catalysed by glutamyl-tRNA synthetase: Synpcc7942_2393.
2. L-Glutamyl-tRNA(Glu) <=> (S)-4-Amino-5-oxopentanoate. L-Glutamyl-tRNA(Glu) + NADPH + H+ <=> (S)-4-Amino-5-oxopentanoate + tRNA(Glu) + NADP+ (R04109, EC 1.2.1.70). Catalysed by glutamyl-tRNA reductase: Synpcc7942_0504.
3. (S)-4-Amino-5-oxopentanoate <=> 5-Aminolevulinate. 5-Aminolevulinate <=> (S)-4-Amino-5-oxopentanoate (R02272, EC 5.4.3.8). Catalysed by glutamate-1-semialdehyde 2,1-aminomutase: Synpcc7942_0645.
4. 5-Aminolevulinate <=> Porphobilinogen. 2 5-Aminolevulinate <=> Porphobilinogen + 2 H2O (R00036, EC 4.2.1.24). Catalysed by porphobilinogen synthase: Synpcc7942_1792.
5. Porphobilinogen <=> Hydroxymethylbilane. 4 Porphobilinogen + H2O <=> Hydroxymethylbilane + 4 Ammonia (R00084, EC 2.5.1.61). Catalysed by hydroxymethylbilane synthase: Synpcc7942_0967.
6. Hydroxymethylbilane <=> Uroporphyrinogen III. Hydroxymethylbilane <=> Uroporphyrinogen III + H2O (R03165, EC 4.2.1.75). Catalysed by uroporphyrinogen-III synthase: Synpcc7942_0272.
7. Uroporphyrinogen III <=> Coproporphyrinogen III. Uroporphyrinogen III <=> Coproporphyrinogen III + 4 CO2 (R03197, EC 4.1.1.37). Catalysed by uroporphyrinogen decarboxylase: Synpcc7942_1086.
8. Coproporphyrinogen III <=> Protoporphyrinogen IX. Coproporphyrinogen III + Oxygen <=> Protoporphyrinogen IX + 2 CO2 + 2 H2O (R03220, EC 1.3.3.3). Catalysed by coproporphyrinogen III oxidase: Synpcc7942_0674.
9. Protoporphyrinogen IX <=> Protoporphyrin. Protoporphyrinogen IX + 3 Acceptor <=> Protoporphyrin + 3 Reduced acceptor (R12605, EC 1.3.99.-). Catalysed by protoporphyrinogen IX oxidase: Synpcc7942_0849.
10. Protoporphyrin <=> Heme. Protoporphyrin + Fe2+ <=> Heme + 2 H+ (R00310, EC 4.98.1.1). Catalysed by protoporphyrin/coproporphyrin ferrochelatase: Synpcc7942_0137.

[Reaction sequence 9]
1. Malonyl-[acyl-carrier protein] <=> Malonyl-[acp] methyl ester. S-Adenosyl-L-methionine + Malonyl-[acyl-carrier protein] <=> S-Adenosyl-L-homocysteine + Malonyl-[acp] methyl ester (R09543, EC 2.1.1.197). Catalysed by malonyl-CoA O-methyltransferase: Synpcc7942_0029.
2. Malonyl-[acp] methyl ester <=> 3-Ketoglutaryl-[acp] methyl ester. Malonyl-[acp] methyl ester + Malonyl-[acyl-carrier protein] <=> 3-Ketoglutaryl-[acp] methyl ester + CO2 + Acyl-carrier protein (R10115, EC 2.3.1.179). Catalysed by 3-oxoacyl-[acyl-carrier-protein] synthase II: Synpcc7942_0537.
3. 3-Ketoglutaryl-[acp] methyl ester <=> 3-Hydroxyglutaryl-[acp] methyl ester. 3-Ketoglutaryl-[acp] methyl ester + NADPH + H+ <=> 3-Hydroxyglutaryl-[acp] methyl ester + NADP+ (R10116, EC 1.1.1.100). Catalysed by 3-oxoacyl-[acyl-carrier protein] reductase: Synpcc7942_0684.
4. 3-Hydroxyglutaryl-[acp] methyl ester <=> Enoylglutaryl-[acp] methyl ester. 3-Hydroxyglutaryl-[acp] methyl ester <=> Enoylglutaryl-[acp] methyl ester + H2O (R10117, EC 4.2.1.59). Catalysed by 3-hydroxyacyl-[acyl-carrier-protein] dehydratase: Synpcc7942_0930.
5. Enoylglutaryl-[acp] methyl ester <=> Glutaryl-[acp] methyl ester. Enoylglutaryl-[acp] methyl ester + NADPH + H+ <=> Glutaryl-[acp] methyl ester + NADP+ (R10118, EC 1.3.1.10). Catalysed by enoyl-[acyl-carrier protein] reductase I: Synpcc7942_0126.
6. Glutaryl-[acp] methyl ester <=> 3-Ketopimeloyl-[acp] methyl ester. Glutaryl-[acp] methyl ester + Malonyl-[acyl-carrier protein] <=> 3-Ketopimeloyl-[acp] methyl ester + CO2 + Acyl-carrier protein (R10119, EC 2.3.1.179). Catalysed by 3-oxoacyl-[acyl-carrier-protein] synthase II: Synpcc7942_0537.
7. 3-Ketopimeloyl-[acp] methyl ester <=> 3-Hydroxypimeloyl-[acp] methyl ester. 3-Ketopimeloyl-[acp] methyl ester + NADPH + H+ <=> 3-Hydroxypimeloyl-[acp] methyl ester + NADP+ (R10120, EC 1.1.1.100). Catalysed by 3-oxoacyl-[acyl-carrier protein] reductase: Synpcc7942_0684.
8. 3-Hydroxypimeloyl-[acp] methyl ester <=> Enoylpimeloyl-[acp] methyl ester. 3-Hydroxypimeloyl-[acp] methyl ester <=> Enoylpimeloyl-[acp] methyl ester + H2O (R10121, EC 4.2.1.59). Catalysed by 3-hydroxyacyl-[acyl-carrier-protein] dehydratase: Synpcc7942_0930.
9. Enoylpimeloyl-[acp] methyl ester <=> Pimeloyl-[acyl-carrier protein] methyl ester. Enoylpimeloyl-[acp] methyl ester + NADPH + H+ <=> Pimeloyl-[acyl-carrier protein] methyl ester + NADP+ (R10122, EC 1.3.1.10). Catalysed by enoyl-[acyl-carrier protein] reductase I: Synpcc7942_0126.
10. Pimeloyl-[acyl-carrier protein] methyl ester <=> Pimeloyl-[acyl-carrier protein]. Pimeloyl-[acyl-carrier protein] methyl ester + H2O <=> Pimeloyl-[acyl-carrier protein] + Methanol (R09725, EC 3.1.1.85). Catalysed by pimeloyl-[acyl-carrier protein] methyl ester esterase: Synpcc7942_0028.

[Reaction sequence 10]
1. D-Glyceraldehyde 3-phosphate + Pyruvate <=> 1-Deoxy-D-xylulose 5-phosphate. Pyruvate + D-Glyceraldehyde 3-phosphate <=> 1-Deoxy-D-xylulose 5-phosphate + CO2 (R05636, EC 2.2.1.7). Catalysed by 1-deoxy-D-xylulose-5-phosphate synthase: Synpcc7942_0430.
2. 1-Deoxy-D-xylulose 5-phosphate <=> 2-C-Methyl-D-erythritol 4-phosphate. 2-C-Methyl-D-erythritol 4-phosphate + NADP+ <=> 1-Deoxy-D-xylulose 5-phosphate + NADPH + H+ (R05688, EC 1.1.1.267). Catalysed by 1-deoxy-D-xylulose-5-phosphate reductoisomerase: Synpcc7942_1513.
3. 2-C-Methyl-D-erythritol 4-phosphate <=> 4-(Cytidine 5'-diphospho)-2-C-methyl-D-erythritol. 2-C-Methyl-D-erythritol 4-phosphate + CTP <=> 4-(Cytidine 5'-diphospho)-2-C-methyl-D-erythritol + Diphosphate (R05633, EC 2.7.7.60). Catalysed by 2-C-methyl-D-erythritol 4-phosphate cytidylyltransferase: Synpcc7942_0681.
4. 4-(Cytidine 5'-diphospho)-2-C-methyl-D-erythritol <=> 2-Phospho-4-(cytidine 5'-diphospho)-2-C-methyl-D-erythritol. 4-(Cytidine 5'-diphospho)-2-C-methyl-D-erythritol + ATP <=> 2-Phospho-4-(cytidine 5'-diphospho)-2-C-methyl-D-erythritol + ADP (R05634, EC 2.7.1.148). Catalysed by 4-diphosphocytidyl-2-C-methyl-D-erythritol kinase: Synpcc7942_0310.
5. 2-Phospho-4-(cytidine 5'-diphospho)-2-C-methyl-D-erythritol <=> 2-C-Methyl-D-erythritol 2,4-cyclodiphosphate. 2-Phospho-4-(cytidine 5'-diphospho)-2-C-methyl-D-erythritol <=> 2-C-Methyl-D-erythritol 2,4-cyclodiphosphate + CMP (R05637, EC 4.6.1.12). Catalysed by 2-C-methyl-D-erythritol 2,4-cyclodiphosphate synthase: Synpcc7942_1170.

This pathway is Metabolic pathways - Synechococcus elongatus PCC 7942 = FACHB-805.
KEGG pathway syf01100
Class: Pathway map
